Pyrimidine metabolism in Novosphingobium aromaticivorans DSM 12444
Subsystem of KBase model GCF_000013325.1, a genome-scale metabolic model of Novosphingobium aromaticivorans DSM 12444. It holds 36 reactions and 30 genes.
The model file names no subsystems; reactions are grouped by the subsystem or pathway that their identifiers have in BiGG, VMH, KEGG or MetaCyc, so a group may be only a fragment of its pathway.

1. ATP:CMP phosphotransferase, EC 2.7.4.14, 2.7.4.25
   ATP + CMP + H+ <=> ADP + CDP  (cytosol)
   Genes: SARO_RS06620

2. 2'-Deoxycytidine diphosphate:oxidized-thioredoxin 2'-oxidoreductase, EC 1.17.4.1
   CDP + trdrd => H2O + dCDP + trdox  (cytosol)
   Genes: SARO_RS01360 or SARO_RS01375

3. ATP:dCDP phosphotransferase, EC 2.7.4.6
   ATP + dCDP <=> ADP + dCTP  (cytosol)
   Genes: SARO_RS04470

4. dCTP aminohydrolase, EC 3.5.4.13
   H2O + H+ + dCTP => NH3 + dUTP  (cytosol)
   Genes: SARO_RS00725

5. ATP:dUDP phosphotransferase, EC 2.7.4.6
   ATP + dUDP <=> ADP + dUTP  (cytosol)
   Genes: SARO_RS04470

6. dUTP nucleotidohydrolase, EC 3.6.1.19, 3.6.1.23
   H2O + dUTP => PPi + 2 H+ + dUMP  (cytosol)
   Genes: SARO_RS02940

7. ATP:deoxyuridine 5'-phosphotransferase, EC 2.7.1.21
   ATP + Deoxyuridine <=> ADP + H+ + dUMP  (cytosol)
   Genes: SARO_RS12520

8. 2'-Deoxyuridine 5'-monophosphate phosphohydrolase, EC 3.1.3.5
   H2O + dUMP => Phosphate + Deoxyuridine  (cytosol)
   Genes: SARO_RS02790

9. 5,10-Methylenetetrahydrofolate:dUMP C-methyltransferase, EC 2.1.1.45
   5-10-Methylenetetrahydrofolate + dUMP => dTMP + Dihydrofolate  (cytosol)
   Genes: SARO_RS09930

10. Thymidylate 5'-phosphohydrolase, EC 3.1.3.35, 3.1.3.5
   H2O + dTMP => Phosphate + Thymidine  (cytosol)
   Genes: SARO_RS02790

11. thymidine:phosphate deoxy-alpha-D-ribosyltransferase, EC 2.4.2.2, 2.4.2.4
   Phosphate + Thymidine <=> Thymine + deoxyribose-1-phosphate  (cytosol)
   Genes: SARO_RS18780

12. ATP:thymidine 5'-phosphotransferase, EC 2.7.1.21
   ATP + Thymidine <=> ADP + H+ + dTMP  (cytosol)
   Genes: SARO_RS12520

13. ATP:dTMP phosphotransferase, EC 2.7.4.12, 2.7.4.13, 2.7.4.9
   ATP + H+ + dTMP <=> ADP + dTDP  (cytosol)
   Genes: SARO_RS09730

14. ATP:dTDP phosphotransferase, EC 2.7.4.6
   ATP + dTDP <=> ADP + TTP  (cytosol)
   Genes: SARO_RS04470

15. ATP:dCMP phosphotransferase, EC 2.7.4.14, 2.7.4.25
   ATP + H+ + dCMP <=> ADP + dCDP  (cytosol)
   Genes: SARO_RS06620

16. NADPH:oxidized-thioredoxin oxidoreductase, EC 1.6.4.5, 1.8.1.9
   NADPH + H+ + trdox <=> NADP + trdrd  (cytosol)
   Genes: SARO_RS11790 and SARO_RS01510 and SARO_RS08085

17. 2'-Deoxyuridine 5'-diphosphate:oxidized-thioredoxin 2'-oxidoreductase, EC 1.17.4.1
   UDP + trdrd => H2O + dUDP + trdox  (cytosol)
   Genes: SARO_RS01360 or SARO_RS01375

18. ATP:CDP phosphotransferase, EC 2.7.4.6
   ATP + CDP <=> ADP + CTP  (cytosol)
   Genes: SARO_RS04470

19. UTP:ammonia ligase(ADP-forming), EC 6.3.4.2
   ATP + NH3 + UTP <=> ADP + Phosphate + CTP + 2 H+  (cytosol)
   Genes: SARO_RS10145

20. CTP aminohydrolase, EC 3.5.4.13
   H2O + CTP + H+ => NH3 + UTP  (cytosol)
   Genes: SARO_RS00725

21. UTP:L-glutamine amido-ligase (ADP-forming), EC 6.3.4.2
   H2O + ATP + L-Glutamine + UTP => ADP + Phosphate + L-Glutamate + CTP + 2 H+  (cytosol)
   Genes: SARO_RS10145

22. ATP:UDP phosphotransferase, EC 2.7.4.6
   ATP + UDP <=> ADP + UTP  (cytosol)
   Genes: SARO_RS04470

23. 2'-Deoxycytidine 5'-monophosphate phosphohydrolase, EC 3.1.3.-, 3.1.3.5
   H2O + dCMP => Phosphate + Deoxycytidine  (cytosol)
   Genes: SARO_RS02790

24. Deoxycytidine aminohydrolase, EC 3.5.4.14, 3.5.4.5
   H2O + H+ + Deoxycytidine => NH3 + Deoxyuridine  (cytosol)
   Genes: SARO_RS00720

25. Orotidine-5'-phosphate:diphosphate phospho-alpha-D-ribosyl-transferase, EC 2.4.2.10
   PRPP + Orotate => PPi + H+ + Orotidylic acid  (cytosol)
   Genes: SARO_RS04560

26. orotidine-5'-phosphate carboxy-lyase (UMP-forming), EC 4.1.1.23
   H+ + Orotidylic acid => CO2 + UMP  (cytosol)
   Genes: SARO_RS06540

27. Uridine 5'-monophosphate phosphohydrolase, EC 3.1.3.5
   H2O + UMP => Phosphate + Uridine  (cytosol)
   Genes: SARO_RS02790

28. ATP:UMP phosphotransferase, EC 2.7.4.14, 2.7.4.22, 2.7.4.4
   ATP + H+ + UMP => ADP + UDP  (cytosol)

29. (S)-Dihydroorotate amidohydrolase, EC 3.5.2.3
   H2O + S-Dihydroorotate <=> H+ + N-Carbamoyl-L-aspartate  (cytosol)
   Genes: SARO_RS15550 and SARO_RS04670

30. Cytidine-5'-monophosphate phosphohydrolase, EC 3.1.3.5, 3.1.3.91
   H2O + CMP => Phosphate + Cytidine  (cytosol)
   Genes: SARO_RS02790

31. ITP:cytidine 5'-phosphotransferase, EC 2.7.1.48
   ITP + Cytidine <=> CMP + H+ + IDP  (cytosol)
   Genes: SARO_RS06620

32. Cytidine aminohydrolase, EC 3.5.4.5
   H2O + H+ + Cytidine => NH3 + Uridine  (cytosol)
   Genes: SARO_RS00720

33. uracil hydro-lyase (adding D-ribose 5-phosphate;pseudouridine-5'-phosphate-forming), EC 3.2.-.-, 4.2.1.70
   Uracil + ribose-5-phosphate => H2O + Pseudouridine 5'-phosphate  (cytosol)
   Genes: (SARO_RS14670 and SARO_RS12505) or (SARO_RS15810 and SARO_RS06490 and SARO_RS14390 and SARO_RS15455)

34. P1,P4-bis(5'-uridyl)-tetraphosphate uridylohydrolase, EC 3.6.1.17
   H2O + UppppU => UTP + H+ + UMP  (cytosol)
   Genes: SARO_RS05055

35. hydrogen-carbonate:L-glutamine amido-ligase (ADP-forming, carbamate-phosphorylating), EC 6.3.5.5
   H2O + 2 ATP + L-Glutamine + H2CO3 => 2 ADP + Phosphate + L-Glutamate + 2 H+ + Carbamoylphosphate  (cytosol)
   Genes: SARO_RS11225 and SARO_RS11220

36. Carbamoyl-phosphate:L-aspartate carbamoyltransferase, EC 2.1.3.2
   L-Aspartate + Carbamoylphosphate => Phosphate + H+ + N-Carbamoyl-L-aspartate  (cytosol)
   Genes: SARO_RS15545